Cardiolipin Biosynthesis CL(18:0/18:4(6Z,9Z,12Z,15Z)/18:0/18:0) (SMP0650746)

Organism: Rattus norvegicus
Category: Metabolite Pathway / Metabolic
Propagated by homology from SMP0212839

Summary:
Cardiolipin (CL) is an important component of the inner mitochondrial membrane where it constitutes about 20% of the total lipid composition. It is essential for the optimal function of numerous enzymes that are involved in mitochondrial energy metabolism (Wikipedia). Cardiolipin biosynthesis occurs mainly in the mitochondria, but there also exists an alternative synthesis route for CDP-diacylglycerol that takes place in the endoplasmic reticulum. This second route may supplement this pathway. All membrane-localized enzymes are coloured dark green in the image. First, dihydroxyacetone phosphate (or glycerone phosphate) from glycolysis is used by the cytosolic enzyme glycerol-3-phosphate dehydrogenase [NAD(+)] to synthesize sn-glycerol 3-phosphate. Second, the mitochondrial outer membrane enzyme glycerol-3-phosphate acyltransferase esterifies an acyl-group to the sn-1 position of sn-glycerol 3-phosphate to form 1-acyl-sn-glycerol 3-phosphate (lysophosphatidic acid or LPA). Third, the enzyme 1-acyl-sn-glycerol-3-phosphate acyltransferase converts LPA into phosphatidic acid (PA or 1,2-diacyl-sn-glycerol 3-phosphate) by esterifying an acyl-group to the sn-2 position of the glycerol backbone. PA is then transferred to the inner mitochondrial membrane to continue cardiolipin synthesis. Fourth, magnesium-dependent phosphatidate cytidylyltransferase catalyzes the conversion of PA into CDP-diacylglycerol. Fifth, CDP-diacylglycerol--glycerol-3-phosphate 3-phosphatidyltransferase synthesizes phosphatidylglycerophosphate (PGP). Sixth, phosphatidylglycerophosphatase and protein-tyrosine phosphatase dephosphorylates PGP to form phosphatidylglycerol (PG). Last, cardiolipin synthase catalyzes the synthesis of cardiolipin by transferring a phosphatidyl group from a second CDP-diacylglycerol to PG. It requires a divalent metal cation cofactor.

References:
PMID 15057822, PMID 22673903, PMID 15489334, PMID 15632090